AGORA2 Escherichia coli KTE137: Alanine and aspartate metabolism
Organism: Escherichia coli KTE137
12 reactions and 17 genes.

reaction | equation | compartment | EC | gene rule | PMID
ALAR: Alanine Racemase | L-alanine <-> D-alanine | cytosol | 5.1.1.1 | 1169387.3.1267.peg or 1169387.3.4380.peg | -
ALAALA: D-alanine--D-alanine ligase (EC 6.3.2.4) | 2 D-alanine + ATP -> ADP + D-Alanyl-D-alanine + H+ + phosphate | cytosol | 6.3.2.4 | - | -
DAAD: D-Amino acid dehydrogenase | D-alanine + FAD + H2O -> FADH2 + Ammonium + Pyruvate | cytosol | 1.4.99.1 | WP_001266908.1 or WIY_RS17245 | -
NACASPAH: N-Acetyl-L-Aspartate Amidohydrolase | N-acetyl-L-aspartate(2-) + H2O -> Acetate + L-aspartate | cytosol | 3.5.1.15 | WIY_RS14740 | -
ARGSS: Argininosuccinate Synthase | L-aspartate + ATP + L-citrulline -> AMP + N(omega)-(L-Arginino)succinate + H+ + Diphosphate | cytosol | 6.3.4.5 | 1169387.3.3364_23.peg | -
ARGSL: Argininosuccinate Lyase | N(omega)-(L-Arginino)succinate <-> L-arginine + Fumarate | cytosol | 4.3.2.1 | 1169387.3.1212_25.peg or 1169387.3.4279_26.peg | -
ASNS1: Asparagine Synthase (Glutamine-Hydrolysing) | L-aspartate + ATP + L-glutamine + H2O -> AMP + L-asparagine + L-glutamate + H+ + Diphosphate | cytosol | 6.3.5.4 | 1169387.3.744_11.peg | -
ASPNH4L: L Aspartate ammonia ligase ADP forming | L-aspartate + ATP + Ammonium <-> ADP + L-asparagine + H+ + phosphate | cytosol | - | WIY_RS08110 | -
r0127: L-Asparagine Amidohydrolase / Cyanoamino Acid Metabolism / Nitrogen Metabolism Ec:3.5.1.1 Ec:3.5.1.38 | L-asparagine + H2O -> L-aspartate + Ammonium | cytosol | 3.5.1.38 | 1169387.3.1796_16.peg or 1169387.3.3123_15.peg | -
ASNS2: asparagine synthetase | L-aspartate + ATP + Ammonium -> AMP + L-asparagine + H+ + Diphosphate | cytosol | 6.3.1.1 | 1169387.3.4048.peg | -
ASPT: L-aspartase | L-aspartate -> Fumarate + Ammonium | cytosol | 4.3.1.1 | WP_000069437.1 or WIY_RS01845 | -
ASPTA: Aspartate Transaminase | 2-Oxoglutarate + L-aspartate <-> L-glutamate + Oxaloacetate | cytosol | 2.6.1.1 | 1169387.3.2823.peg or 1169387.3.997.peg | -